Pathway: Biosynthesis of secondary metabolites - Aquipseudomonas campi (part 1 of 3)
KEGG pathway pcam01110
Organism: Aquipseudomonas campi (Prokaryotes > Bacteria > other Gammaproteobacteria > Aquipseudomonas)
The steps and any description are KEGG's general ones. This genome's genes are matched to them by orthology.
Class: Pathway map

[Valine/isoleucine biosynthesis, pyruvate => valine / 2-oxobutanoate => isoleucine (module M00019, complete in this genome)]
Step 1: Pyruvate <=> (S)-2-Acetolactate. (S)-2-Acetolactate + CO2 <=> 2 Pyruvate (R00226, EC 2.2.1.6). Catalysed by acetolactate synthase I/II/III large subunit: HNE05_02415; acetolactate synthase I/III small subunit: ilvN (HNE05_02420).
Step 2: (S)-2-Acetolactate <=> 3-Hydroxy-3-methyl-2-oxobutanoic acid (R05071, EC 1.1.1.86). Catalysed by ketol-acid reductoisomerase: ilvC (HNE05_02425).
Step 3: 3-Hydroxy-3-methyl-2-oxobutanoic acid <=> (R)-2,3-Dihydroxy-3-methylbutanoate. (R)-2,3-Dihydroxy-3-methylbutanoate + NADP+ <=> 3-Hydroxy-3-methyl-2-oxobutanoic acid + NADPH + H+ (R04440, EC 1.1.1.86). Catalysed by ketol-acid reductoisomerase: ilvC.
* Alternative to steps 2-3: (S)-2-Acetolactate => (R)-2,3-Dihydroxy-3-methylbutanoate. (R)-2,3-Dihydroxy-3-methylbutanoate + NADP+ <=> (S)-2-Acetolactate + NADPH + H+ (R04439, EC 1.1.1.86). Catalysed by ketol-acid reductoisomerase: ilvC.
Step 4: (R)-2,3-Dihydroxy-3-methylbutanoate <=> 3-Methyl-2-oxobutanoic acid. (R)-2,3-Dihydroxy-3-methylbutanoate <=> 3-Methyl-2-oxobutanoic acid + H2O (R04441, EC 4.2.1.9). Catalysed by dihydroxy-acid dehydratase: ilvD (HNE05_19235).
Step 5: 3-Methyl-2-oxobutanoic acid <=> L-Valine. L-Valine + 2-Oxoglutarate <=> 3-Methyl-2-oxobutanoic acid + L-Glutamate (R01214, EC 2.6.1.42). Catalysed by branched-chain amino acid aminotransferase: HNE05_04815, HNE05_15420.
Step 6: New starting compound: 2-Oxobutanoate <=> (S)-2-Aceto-2-hydroxybutanoate. Pyruvate + 2-Oxobutanoate <=> (S)-2-Aceto-2-hydroxybutanoate + CO2 (R08648, EC 2.2.1.6). Catalysed by acetolactate synthase I/II/III large subunit: HNE05_02415; acetolactate synthase I/III small subunit: ilvN.
Step 7: (S)-2-Aceto-2-hydroxybutanoate <=> (R)-3-Hydroxy-3-methyl-2-oxopentanoate (R05069, EC 1.1.1.86). Catalysed by ketol-acid reductoisomerase: ilvC.
Step 8: (R)-3-Hydroxy-3-methyl-2-oxopentanoate <=> (R)-2,3-Dihydroxy-3-methylpentanoate. (R)-2,3-Dihydroxy-3-methylpentanoate + NADP+ <=> (R)-3-Hydroxy-3-methyl-2-oxopentanoate + NADPH + H+ (R05068, EC 1.1.1.86). Catalysed by ketol-acid reductoisomerase: ilvC.
Step 9: (R)-2,3-Dihydroxy-3-methylpentanoate <=> (S)-3-Methyl-2-oxopentanoic acid. (R)-2,3-Dihydroxy-3-methylpentanoate <=> (S)-3-Methyl-2-oxopentanoic acid + H2O (R05070, EC 4.2.1.9). Catalysed by dihydroxy-acid dehydratase: ilvD.
Step 10: (S)-3-Methyl-2-oxopentanoic acid <=> L-Isoleucine. L-Isoleucine + 2-Oxoglutarate <=> (S)-3-Methyl-2-oxopentanoic acid + L-Glutamate (R02199, EC 2.6.1.42). Catalysed by branched-chain amino acid aminotransferase: HNE05_04815, HNE05_15420.

[Heme biosynthesis, plants and bacteria, glutamate => heme (module M00121, complete in this genome)]
Step 1: L-Glutamate <=> L-Glutamyl-tRNA(Glu). tRNA(Glu) + L-Glutamate + ATP <=> L-Glutamyl-tRNA(Glu) + Diphosphate + AMP (R05578, EC 6.1.1.17). Catalysed by glutamyl-tRNA synthetase: HNE05_10885.
Step 2: L-Glutamyl-tRNA(Glu) <=> (S)-4-Amino-5-oxopentanoate. L-Glutamyl-tRNA(Glu) + NADPH + H+ <=> (S)-4-Amino-5-oxopentanoate + tRNA(Glu) + NADP+ (R04109, EC 1.2.1.70). Catalysed by glutamyl-tRNA reductase: HNE05_02595.
Step 3: (S)-4-Amino-5-oxopentanoate <=> 5-Aminolevulinate. 5-Aminolevulinate <=> (S)-4-Amino-5-oxopentanoate (R02272, EC 5.4.3.8). Catalysed by glutamate-1-semialdehyde 2,1-aminomutase: HNE05_00560, hemL (HNE05_14790), HNE05_18265.
Step 4: 5-Aminolevulinate <=> Porphobilinogen. 2 5-Aminolevulinate <=> Porphobilinogen + 2 H2O (R00036, EC 4.2.1.24). Catalysed by porphobilinogen synthase: hemB (HNE05_16575).
Step 5: Porphobilinogen <=> Hydroxymethylbilane. 4 Porphobilinogen + H2O <=> Hydroxymethylbilane + 4 Ammonia (R00084, EC 2.5.1.61). Catalysed by hydroxymethylbilane synthase: hemC (HNE05_16655).
Step 6: Hydroxymethylbilane <=> Uroporphyrinogen III. Hydroxymethylbilane <=> Uroporphyrinogen III + H2O (R03165, EC 4.2.1.75). Catalysed by uroporphyrinogen-III synthase: HNE05_16650.
Step 7: Uroporphyrinogen III <=> Coproporphyrinogen III. Uroporphyrinogen III <=> Coproporphyrinogen III + 4 CO2 (R03197, EC 4.1.1.37). Catalysed by uroporphyrinogen decarboxylase: hemE (HNE05_15670).
Step 8: Coproporphyrinogen III <=> Protoporphyrinogen IX. Coproporphyrinogen III + Oxygen <=> Protoporphyrinogen IX + 2 CO2 + 2 H2O (R03220, EC 1.3.3.3). Catalysed by coproporphyrinogen III oxidase: hemF (HNE05_17785). Alternatively: Coproporphyrinogen III + 2 S-Adenosyl-L-methionine <=> Protoporphyrinogen IX + 2 CO2 + 2 L-Methionine + 2 5'-Deoxyadenosine (R06895, EC 1.3.98.3). Catalysed by oxygen-independent coproporphyrinogen III oxidase: hemN (HNE05_07050).
Step 9: Protoporphyrinogen IX => Protoporphyrin. Protoporphyrinogen IX + 3 Acceptor <=> Protoporphyrin + 3 Reduced acceptor (R12605, EC 1.3.99.-). Catalysed by protoporphyrinogen IX oxidase: hemJ (HNE05_20380).
Step 10: Protoporphyrin <=> Heme. Protoporphyrin + Fe2+ <=> Heme + 2 H+ (R00310, EC 4.98.1.1). Catalysed by protoporphyrin/coproporphyrin ferrochelatase: hemH (HNE05_13220).

[Riboflavin biosynthesis, plants and bacteria, GTP => riboflavin/FMN/FAD (module M00125, complete in this genome)]
Step 1: GTP <=> 2,5-Diamino-6-(5-phospho-D-ribosylamino)pyrimidin-4(3H)-one. GTP + 4 H2O <=> Formate + 2,5-Diamino-6-(5-phospho-D-ribosylamino)pyrimidin-4(3H)-one + 2 Orthophosphate (R00425, EC 3.5.4.25). Catalysed by GTP cyclohydrolase II: ribA (HNE05_00710); 3,4-dihydroxy 2-butanone 4-phosphate synthase / GTP cyclohydrolase II: ribB (HNE05_00675).
Step 2: 2,5-Diamino-6-(5-phospho-D-ribosylamino)pyrimidin-4(3H)-one <=> 5-Amino-6-(5'-phosphoribosylamino)uracil. 2,5-Diamino-6-(5-phospho-D-ribosylamino)pyrimidin-4(3H)-one + H2O <=> 5-Amino-6-(5'-phosphoribosylamino)uracil + Ammonia (R03459, EC 3.5.4.26). Catalysed by diaminohydroxyphosphoribosylaminopyrimidine deaminase / 5-amino-6-(5-phosphoribosylamino)uracil reductase: ribD (HNE05_00665).
Step 3: 5-Amino-6-(5'-phosphoribosylamino)uracil <=> 5-Amino-6-(5'-phospho-D-ribitylamino)uracil. 5-Amino-6-(5'-phospho-D-ribitylamino)uracil + NADP+ <=> 5-Amino-6-(5'-phosphoribosylamino)uracil + NADPH + H+ (R03458, EC 1.1.1.193). Catalysed by diaminohydroxyphosphoribosylaminopyrimidine deaminase / 5-amino-6-(5-phosphoribosylamino)uracil reductase: ribD.
Step 4: 5-Amino-6-(5'-phospho-D-ribitylamino)uracil <=> 5-Amino-6-(1-D-ribitylamino)uracil. 5-Amino-6-(5'-phospho-D-ribitylamino)uracil + H2O <=> 5-Amino-6-(1-D-ribitylamino)uracil + Orthophosphate (R07280, EC 3.1.3.104). Catalysed by FMN hydrolase / 5-amino-6-(5-phospho-D-ribitylamino)uracil phosphatase: HNE05_18940.
Step 5: New starting compound: D-Ribulose 5-phosphate <=> L-3,4-Dihydroxybutan-2-one 4-phosphate. D-Ribulose 5-phosphate <=> L-3,4-Dihydroxybutan-2-one 4-phosphate + Formate (R07281, EC 4.1.99.12). Catalysed by 3,4-dihydroxy 2-butanone 4-phosphate synthase / GTP cyclohydrolase II: ribB.
Step 6: 5-Amino-6-(1-D-ribitylamino)uracil + L-3,4-Dihydroxybutan-2-one 4-phosphate <=> 6,7-Dimethyl-8-(D-ribityl)lumazine. 5-Amino-6-(1-D-ribitylamino)uracil + L-3,4-Dihydroxybutan-2-one 4-phosphate <=> 6,7-Dimethyl-8-(D-ribityl)lumazine + 2 H2O + Orthophosphate (R04457, EC 2.5.1.78). Catalysed by 6,7-dimethyl-8-ribityllumazine synthase: ribE (HNE05_00680).
Step 7: 6,7-Dimethyl-8-(D-ribityl)lumazine <=> Riboflavin. 2 6,7-Dimethyl-8-(D-ribityl)lumazine <=> Riboflavin + 5-Amino-6-(1-D-ribitylamino)uracil (R00066, EC 2.5.1.9). Catalysed by riboflavin synthase: HNE05_00670.
Step 8: Riboflavin <=> FMN. ATP + Riboflavin <=> ADP + FMN (R00549, EC 2.7.1.26). Catalysed by riboflavin kinase / FMN adenylyltransferase: ribF (HNE05_14475).
Step 9: FMN <=> FAD. ATP + FMN <=> Diphosphate + FAD (R00161, EC 2.7.7.2). Catalysed by riboflavin kinase / FMN adenylyltransferase: ribF.

[Histidine biosynthesis, PRPP => histidine (module M00026, complete in this genome)]
Step 1: 5-Phospho-alpha-D-ribose 1-diphosphate <=> 1-(5-Phospho-D-ribosyl)-ATP. 1-(5-Phospho-D-ribosyl)-ATP + Diphosphate <=> ATP + 5-Phospho-alpha-D-ribose 1-diphosphate (R01071, EC 2.4.2.17). Catalysed by ATP phosphoribosyltransferase: HNE05_01820; ATP phosphoribosyltransferase regulatory subunit: HNE05_15175.
Step 2: 1-(5-Phospho-D-ribosyl)-ATP <=> Phosphoribosyl-AMP. 1-(5-Phospho-D-ribosyl)-ATP + H2O <=> Phosphoribosyl-AMP + Diphosphate (R04035, EC 3.6.1.31). Catalysed by phosphoribosyl-ATP pyrophosphohydrolase: HNE05_15840.
Step 3: Phosphoribosyl-AMP <=> 5-(5-Phospho-D-ribosylaminoformimino)-1-(5-phosphoribosyl)-imidazole-4-carboxamide. Phosphoribosyl-AMP + H2O <=> 5-(5-Phospho-D-ribosylaminoformimino)-1-(5-phosphoribosyl)-imidazole-4-carboxamide (R04037, EC 3.5.4.19). Catalysed by phosphoribosyl-AMP cyclohydrolase: hisI (HNE05_15835).
Step 4: 5-(5-Phospho-D-ribosylaminoformimino)-1-(5-phosphoribosyl)-imidazole-4-carboxamide <=> N-(5'-Phospho-D-1'-ribulosylformimino)-5-amino-1-(5''-phospho-D-ribosyl)-4-imidazolecarboxamide (R04640, EC 5.3.1.16). Catalysed by phosphoribosylformimino-5-aminoimidazole carboxamide ribotide isomerase: hisA (HNE05_19705).
Step 5: N-(5'-Phospho-D-1'-ribulosylformimino)-5-amino-1-(5''-phospho-D-ribosyl)-4-imidazolecarboxamide <=> D-erythro-1-(Imidazol-4-yl)glycerol 3-phosphate. N-(5'-Phospho-D-1'-ribulosylformimino)-5-amino-1-(5''-phospho-D-ribosyl)-4-imidazolecarboxamide + L-Glutamine <=> D-erythro-1-(Imidazol-4-yl)glycerol 3-phosphate + 1-(5'-Phosphoribosyl)-5-amino-4-imidazolecarboxamide + L-Glutamate (R04558, EC 4.3.2.10). Catalysed by imidazole glycerol-phosphate synthase subunit HisF: hisF (HNE05_19710); imidazole glycerol-phosphate synthase subunit HisH: hisH (HNE05_19695).
Step 6: D-erythro-1-(Imidazol-4-yl)glycerol 3-phosphate <=> 3-(Imidazol-4-yl)-2-oxopropyl phosphate. D-erythro-1-(Imidazol-4-yl)glycerol 3-phosphate <=> 3-(Imidazol-4-yl)-2-oxopropyl phosphate + H2O (R03457, EC 4.2.1.19). Catalysed by imidazoleglycerol-phosphate dehydratase: hisB (HNE05_19690).
Step 7: 3-(Imidazol-4-yl)-2-oxopropyl phosphate <=> L-Histidinol phosphate. L-Histidinol phosphate + 2-Oxoglutarate <=> 3-(Imidazol-4-yl)-2-oxopropyl phosphate + L-Glutamate (R03243, EC 2.6.1.9). Catalysed by histidinol-phosphate aminotransferase: HNE05_01830, HNE05_10965.
Step 8: L-Histidinol phosphate <=> L-Histidinol. Reaction R03013. No gene is listed for this step.
Step 9: L-Histidinol <=> L-Histidinal. L-Histidinol + NAD+ <=> L-Histidinal + NADH + H+ (R03012, EC 1.1.1.23). Catalysed by histidinol dehydrogenase: hisD (HNE05_01825).
Step 10: L-Histidinal <=> L-Histidine. L-Histidinal + H2O + NAD+ <=> L-Histidine + NADH + H+ (R01163, EC 1.1.1.23). Catalysed by histidinol dehydrogenase: hisD.

[Ubiquinone biosynthesis, prokaryotes, chorismate (+ polyprenyl-PP) => ubiquinol (module M00117, complete in this genome)]
Step 1: Chorismate <=> 4-Hydroxybenzoate. 4-Hydroxybenzoate + Pyruvate <=> Chorismate (R01302, EC 4.1.3.40). Catalysed by chorismate lyase: HNE05_18635.
Step 2: 4-Hydroxybenzoate + all-trans-Polyprenyl diphosphate <=> 4-Hydroxy-3-polyprenylbenzoate. all-trans-Polyprenyl diphosphate + 4-Hydroxybenzoate <=> 4-Hydroxy-3-polyprenylbenzoate + Diphosphate (R05000, EC 2.5.1.39). Catalysed by 4-hydroxybenzoate polyprenyltransferase: ubiA (HNE05_18630).
Step 3: 4-Hydroxy-3-polyprenylbenzoate <=> 2-Polyprenylphenol. 2-Polyprenylphenol + CO2 <=> 4-Hydroxy-3-polyprenylbenzoate (R04985, EC 4.1.1.98). Catalysed by 4-hydroxy-3-polyprenylbenzoate decarboxylase: ubiD (HNE05_16550); flavin prenyltransferase: HNE05_15010.
Step 4: 2-Polyprenylphenol <=> 2-Polyprenyl-6-hydroxyphenol. 2-Polyprenylphenol + NADPH + H+ + Oxygen <=> 2-Polyprenyl-6-hydroxyphenol + NADP+ + H2O (R08768, EC 1.14.13.240). Catalysed by 2-polyprenylphenol 6-hydroxylase: HNE05_16480.
Step 5: 2-Polyprenyl-6-hydroxyphenol <=> 2-Polyprenyl-6-methoxyphenol. 2-Polyprenyl-6-hydroxyphenol + S-Adenosyl-L-methionine <=> 2-Polyprenyl-6-methoxyphenol + S-Adenosyl-L-homocysteine (R08769, EC 2.1.1.222). Catalysed by 2-polyprenyl-6-hydroxyphenyl methylase / 3-demethylubiquinone-9 3-methyltransferase: ubiG (HNE05_10995).
Step 6: 2-Polyprenyl-6-methoxyphenol <=> 2-Methoxy-6-all-trans-polyprenyl-1,4-benzoquinol. 2-Polyprenyl-6-methoxyphenol + Oxygen <=> 2-Methoxy-6-all-trans-polyprenyl-1,4-benzoquinol + H2O (R12658, EC 1.14.13.-). Catalysed by 2-octaprenyl-6-methoxyphenol hydroxylase: ubiH (HNE05_16490).
Step 7: 2-Methoxy-6-all-trans-polyprenyl-1,4-benzoquinol <=> 5-Methoxy-2-methyl-3-(all-trans-polyprenyl)benzene-1,4-diol. S-Adenosyl-L-methionine + 2-Methoxy-6-all-trans-polyprenyl-1,4-benzoquinol <=> S-Adenosyl-L-homocysteine + 5-Methoxy-2-methyl-3-(all-trans-polyprenyl)benzene-1,4-diol (R09737, EC 2.1.1.201). Catalysed by demethylmenaquinone methyltransferase / 2-methoxy-6-polyprenyl-1,4-benzoquinol methylase: ubiE (HNE05_15820).
Step 8: 5-Methoxy-2-methyl-3-(all-trans-polyprenyl)benzene-1,4-diol <=> 3-Demethylubiquinol. 5-Methoxy-2-methyl-3-(all-trans-polyprenyl)benzene-1,4-diol + Reduced acceptor + Oxygen <=> 3-Demethylubiquinol + Acceptor + H2O (R12067, EC 1.14.99.60). Catalysed by 3-demethoxyubiquinol 3-hydroxylase: HNE05_16235, coq7 (HNE05_20350).
Step 9: 3-Demethylubiquinol <=> Ubiquinol. S-Adenosyl-L-methionine + 3-Demethylubiquinol <=> S-Adenosyl-L-homocysteine + Ubiquinol (R12657, EC 2.1.1.64). Catalysed by 2-polyprenyl-6-hydroxyphenyl methylase / 3-demethylubiquinone-9 3-methyltransferase: ubiG.

[Siroheme biosynthesis, glutamyl-tRNA => siroheme (module M00846, complete in this genome)]
Step 1: L-Glutamyl-tRNA(Glu) <=> (S)-4-Amino-5-oxopentanoate. Reaction R04109 (HNE05_02595), as in step 2 of module M00121.
Step 2: (S)-4-Amino-5-oxopentanoate <=> 5-Aminolevulinate. Reaction R02272 (HNE05_00560, hemL, HNE05_18265), as in step 3 of module M00121.
Step 3: 5-Aminolevulinate <=> Porphobilinogen. Reaction R00036 (hemB), as in step 4 of module M00121.
Step 4: Porphobilinogen <=> Hydroxymethylbilane. Reaction R00084 (hemC), as in step 5 of module M00121.
Step 5: Hydroxymethylbilane <=> Uroporphyrinogen III. Reaction R03165 (HNE05_16650), as in step 6 of module M00121.
Step 6: Uroporphyrinogen III <=> Precorrin 2. 2 S-Adenosyl-L-methionine + Uroporphyrinogen III <=> 2 S-Adenosyl-L-homocysteine + Precorrin 2 (R03194, EC 2.1.1.107). Catalysed by uroporphyrin-III C-methyltransferase / precorrin-2 dehydrogenase / sirohydrochlorin ferrochelatase: cobA (HNE05_08735); uroporphyrin-III C-methyltransferase: cobA (HNE05_08475); uroporphyrin-III C-methyltransferase: HNE05_16645.
Step 7: Precorrin 2 <=> Sirohydrochlorin. Precorrin 2 + NAD+ <=> Sirohydrochlorin + NADH + H+ (R03947, EC 1.3.1.76). Catalysed by uroporphyrin-III C-methyltransferase / precorrin-2 dehydrogenase / sirohydrochlorin ferrochelatase: cobA.
Step 8: Sirohydrochlorin <=> Siroheme. Siroheme + 2 H+ <=> Fe2+ + Sirohydrochlorin (R02864, EC 4.99.1.4). Catalysed by uroporphyrin-III C-methyltransferase / precorrin-2 dehydrogenase / sirohydrochlorin ferrochelatase: cobA.

[Shikimate pathway, phosphoenolpyruvate + erythrose-4P => chorismate (module M00022, complete in this genome)]
Step 1: Phosphoenolpyruvate + D-Erythrose 4-phosphate <=> 2-Dehydro-3-deoxy-D-arabino-heptonate 7-phosphate. Phosphoenolpyruvate + D-Erythrose 4-phosphate + H2O <=> 2-Dehydro-3-deoxy-D-arabino-heptonate 7-phosphate + Orthophosphate (R01826, EC 2.5.1.54). Catalysed by 3-deoxy-7-phosphoheptulonate synthase: HNE05_07460, HNE05_09510.
Step 2: 2-Dehydro-3-deoxy-D-arabino-heptonate 7-phosphate <=> 3-Dehydroquinate. 2-Dehydro-3-deoxy-D-arabino-heptonate 7-phosphate <=> 3-Dehydroquinate + Orthophosphate (R03083, EC 4.2.3.4). Catalysed by 3-dehydroquinate synthase: aroB (HNE05_15695).
Step 3: 3-Dehydroquinate <=> 3-Dehydroshikimate. 3-Dehydroquinate <=> 3-Dehydroshikimate + H2O (R03084, EC 4.2.1.10). Catalysed by 3-dehydroquinate dehydratase II: aroQ (HNE05_02145).
Step 4: 3-Dehydroshikimate <=> Shikimate. Shikimate + NADP+ <=> 3-Dehydroshikimate + NADPH + H+ (R02413, EC 1.1.1.25). Catalysed by shikimate dehydrogenase: aroE (HNE05_17780).
Step 5: Shikimate <=> Shikimate 3-phosphate. ATP + Shikimate <=> ADP + Shikimate 3-phosphate (R02412, EC 2.7.1.71). Catalysed by shikimate kinase: aroK (HNE05_15700).
Step 6: Shikimate 3-phosphate <=> 5-O-(1-Carboxyvinyl)-3-phosphoshikimate. Phosphoenolpyruvate + Shikimate 3-phosphate <=> Orthophosphate + 5-O-(1-Carboxyvinyl)-3-phosphoshikimate (R03460, EC 2.5.1.19). Catalysed by cyclohexadieny/prephenate dehydrogenase / 3-phosphoshikimate 1-carboxyvinyltransferase: HNE05_10960.
Step 7: 5-O-(1-Carboxyvinyl)-3-phosphoshikimate <=> Chorismate. 5-O-(1-Carboxyvinyl)-3-phosphoshikimate <=> Chorismate + Orthophosphate (R01714, EC 4.2.3.5). Catalysed by chorismate synthase: aroC (HNE05_08360).

[Tryptophan biosynthesis, chorismate => tryptophan (module M00023, complete in this genome)]
Step 1: Chorismate <=> Anthranilate. Chorismate + Ammonia <=> Anthranilate + Pyruvate + H2O (R00985, EC 4.1.3.27). Catalysed by anthranilate synthase component I: HNE05_20315; anthranilate synthase component II: HNE05_20320. Alternatively: Chorismate + L-Glutamine <=> Anthranilate + Pyruvate + L-Glutamate (R00986, EC 4.1.3.27). Catalysed by anthranilate synthase component I: HNE05_20315; anthranilate synthase component II: HNE05_20320.
Step 2: Anthranilate <=> N-(5-Phospho-D-ribosyl)anthranilate. N-(5-Phospho-D-ribosyl)anthranilate + Diphosphate <=> Anthranilate + 5-Phospho-alpha-D-ribose 1-diphosphate (R01073, EC 2.4.2.18). Catalysed by anthranilate phosphoribosyltransferase: trpD (HNE05_20325).
Step 3: N-(5-Phospho-D-ribosyl)anthranilate <=> 1-(2-Carboxyphenylamino)-1-deoxy-D-ribulose 5-phosphate (R03509, EC 5.3.1.24). Catalysed by phosphoribosylanthranilate isomerase: HNE05_10305.
Step 4: 1-(2-Carboxyphenylamino)-1-deoxy-D-ribulose 5-phosphate <=> Indoleglycerol phosphate. 1-(2-Carboxyphenylamino)-1-deoxy-D-ribulose 5-phosphate <=> Indoleglycerol phosphate + CO2 + H2O (R03508, EC 4.1.1.48). Catalysed by indole-3-glycerol phosphate synthase: trpC (HNE05_20330).
Step 5: Indoleglycerol phosphate <=> L-Tryptophan. L-Serine + Indoleglycerol phosphate <=> L-Tryptophan + D-Glyceraldehyde 3-phosphate + H2O (R02722, EC 4.2.1.20). Catalysed by tryptophan synthase alpha chain: HNE05_17740; tryptophan synthase beta chain: trpB (HNE05_17735).

[Threonine biosynthesis, aspartate => homoserine => threonine (module M00018, complete in this genome)]
Step 1: L-Aspartate <=> 4-Phospho-L-aspartate. ATP + L-Aspartate <=> ADP + 4-Phospho-L-aspartate (R00480, EC 2.7.2.4). Catalysed by aspartate kinase: HNE05_05380.
Step 2: 4-Phospho-L-aspartate <=> L-Aspartate 4-semialdehyde. L-Aspartate 4-semialdehyde + Orthophosphate + NADP+ <=> 4-Phospho-L-aspartate + NADPH + H+ (R02291, EC 1.2.1.11). Catalysed by aspartate-semialdehyde dehydrogenase: asd (HNE05_10325).
Step 3: L-Aspartate 4-semialdehyde <=> L-Homoserine. L-Homoserine + NAD+ <=> L-Aspartate 4-semialdehyde + NADH + H+ (R01773, EC 1.1.1.3). Catalysed by homoserine dehydrogenase: HNE05_13365. Alternatively: L-Homoserine + NADP+ <=> L-Aspartate 4-semialdehyde + NADPH + H+ (R01775, EC 1.1.1.3). Catalysed by homoserine dehydrogenase: HNE05_13365.
Step 4: L-Homoserine <=> O-Phospho-L-homoserine. ATP + L-Homoserine <=> ADP + O-Phospho-L-homoserine (R01771, EC 2.7.1.39). Catalysed by phosphoserine / homoserine phosphotransferase: thrH (HNE05_07500); homoserine kinase type II: HNE05_17555.
Step 5: O-Phospho-L-homoserine <=> L-Threonine. O-Phospho-L-homoserine + H2O <=> L-Threonine + Orthophosphate (R01466, EC 4.2.3.1). Catalysed by threonine synthase: HNE05_13360.

[Pantothenate biosynthesis, valine/L-aspartate => pantothenate (module M00119, complete in this genome)]
Step 1: L-Valine <=> 3-Methyl-2-oxobutanoic acid. Reaction R01214 (HNE05_04815, HNE05_15420), as in step 5 of module M00019.
Step 2: 3-Methyl-2-oxobutanoic acid <=> 2-Dehydropantoate. 5,10-Methylenetetrahydrofolate + 3-Methyl-2-oxobutanoic acid + H2O <=> Tetrahydrofolate + 2-Dehydropantoate (R01226, EC 2.1.2.11). Catalysed by 3-methyl-2-oxobutanoate hydroxymethyltransferase: panB (HNE05_14145).
Step 3: 2-Dehydropantoate <=> (R)-Pantoate. (R)-Pantoate + NADP+ <=> 2-Dehydropantoate + NADPH + H+ (R02472, EC 1.1.1.169). Catalysed by 2-dehydropantoate 2-reductase: HNE05_07475, HNE05_13825.
Step 4: New starting compound: L-Aspartate <=> beta-Alanine. L-Aspartate <=> beta-Alanine + CO2 (R00489, EC 4.1.1.11). Catalysed by aspartate 1-decarboxylase: HNE05_14155.
Step 5: (R)-Pantoate + beta-Alanine <=> Pantothenate. ATP + (R)-Pantoate + beta-Alanine <=> AMP + Diphosphate + Pantothenate (R02473, EC 6.3.2.1). Catalysed by pantoate--beta-alanine ligase: HNE05_14150.

[Leucine biosynthesis, 2-oxoisovalerate => 2-oxoisocaproate (module M00432, complete in this genome)]
Step 1: 3-Methyl-2-oxobutanoic acid + Acetyl-CoA <=> alpha-Isopropylmalate. alpha-Isopropylmalate + CoA <=> Acetyl-CoA + 3-Methyl-2-oxobutanoic acid + H2O (R01213, EC 2.3.3.13). Catalysed by 2-isopropylmalate synthase: leuA (HNE05_13540).
Step 2: alpha-Isopropylmalate <=> (2R,3S)-3-Isopropylmalate. alpha-Isopropylmalate <=> 2-Isopropylmaleate + H2O (R03968, EC 4.2.1.33). Catalysed by 3-isopropylmalate/(R)-2-methylmalate dehydratase large subunit: leuC (HNE05_10340); 3-isopropylmalate/(R)-2-methylmalate dehydratase small subunit: leuD (HNE05_10335). Then: (2R,3S)-3-Isopropylmalate <=> 2-Isopropylmaleate + H2O (R04001, EC 4.2.1.33). Catalysed by 3-isopropylmalate/(R)-2-methylmalate dehydratase large subunit: leuC; 3-isopropylmalate/(R)-2-methylmalate dehydratase small subunit: leuD.
Step 3: (2R,3S)-3-Isopropylmalate => 4-Methyl-2-oxopentanoate. (2R,3S)-3-Isopropylmalate + NAD+ <=> (2S)-2-Isopropyl-3-oxosuccinate + NADH + H+ (R04426, EC 1.1.1.85). Catalysed by 3-isopropylmalate dehydrogenase: leuB (HNE05_10330). Then: 4-Methyl-2-oxopentanoate + CO2 <=> (2S)-2-Isopropyl-3-oxosuccinate (R01652). Non-enzymatic.

[dTDP-L-Rha biosynthesis, Glc-1P => dTDP-L-Rha (module M00793, complete in this genome)]
Step 1: D-Glucose 1-phosphate <=> dTDP-glucose. dTTP + D-Glucose 1-phosphate <=> Diphosphate + dTDP-glucose (R02328, EC 2.7.7.24). Catalysed by glucose-1-phosphate thymidylyltransferase: rfbA (HNE05_19450).
Step 2: dTDP-glucose <=> dTDP-4-oxo-6-deoxy-D-glucose. dTDP-glucose <=> dTDP-4-oxo-6-deoxy-D-glucose + H2O (R06513, EC 4.2.1.46). Catalysed by dTDP-glucose 4,6-dehydratase: HNE05_08250, rfbB (HNE05_19455).
Step 3: dTDP-4-oxo-6-deoxy-D-glucose <=> dTDP-4-dehydro-beta-L-rhamnose (R06514, EC 5.1.3.13). Catalysed by dTDP-4-dehydrorhamnose 3,5-epimerase: HNE05_06640, rfbC (HNE05_19445).
Step 4: dTDP-4-dehydro-beta-L-rhamnose <=> dTDP-L-rhamnose. dTDP-L-rhamnose + NADP+ <=> dTDP-4-dehydro-beta-L-rhamnose + NADPH + H+ (R02777, EC 1.1.1.133). Catalysed by dTDP-4-dehydrorhamnose reductase: HNE05_00595, rfbD (HNE05_19440).

[Phenylalanine biosynthesis, chorismate => phenylpyruvate => phenylalanine (module M00024, complete in this genome)]
Step 1: Chorismate <=> Prephenate (R01715, EC 5.4.99.5). Catalysed by chorismate mutase / prephenate dehydratase: pheA (HNE05_10970).
Step 2: Prephenate <=> Phenylpyruvate. Prephenate <=> Phenylpyruvate + H2O + CO2 (R01373, EC 4.2.1.51). Catalysed by chorismate mutase / prephenate dehydratase: pheA.
Step 3: Phenylpyruvate <=> L-Phenylalanine. L-Phenylalanine + 2-Oxoglutarate <=> Phenylpyruvate + L-Glutamate (R00694, EC 2.6.1.1, 2.6.1.57, 2.6.1.9). Catalysed by aspartate aminotransferase: HNE05_05255; histidinol-phosphate aminotransferase: HNE05_01830, HNE05_10965; aromatic-amino-acid transaminase: HNE05_10915.

[Tyrosine biosynthesis, chorismate => arogenate => tyrosine (module M00040, complete in this genome)]
Step 1: Chorismate <=> Prephenate. Reaction R01715 (pheA), as in step 1 of module M00024.
Step 2: Prephenate <=> L-Arogenate. Oxaloacetate + L-Arogenate <=> L-Aspartate + Prephenate (R01731, EC 2.6.1.57). Catalysed by aromatic-amino-acid transaminase: HNE05_10915.
Step 3: L-Arogenate <=> L-Tyrosine. L-Arogenate + NAD+ <=> L-Tyrosine + CO2 + NADH + H+ (R00732, EC 1.3.1.43). Catalysed by cyclohexadieny/prephenate dehydrogenase / 3-phosphoshikimate 1-carboxyvinyltransferase: HNE05_10960.

[Cysteine biosynthesis, serine => cysteine (module M00021, complete in this genome)]
Step 1: L-Serine <=> O-Acetyl-L-serine. L-Serine + Acetyl-CoA <=> O-Acetyl-L-serine + CoA (R00586, EC 2.3.1.30). Catalysed by serine O-acetyltransferase: cysE (HNE05_13645).
Step 2: O-Acetyl-L-serine + Hydrogen sulfide <=> L-Cysteine. O-Acetyl-L-serine + Hydrogen sulfide <=> L-Cysteine + Acetate (R00897, EC 2.5.1.47). Catalysed by cysteine synthase: HNE05_04635, cysK (HNE05_04930).

[C5 isoprenoid biosynthesis, non-mevalonate pathway (module M00096, partly present)]
Step 1: D-Glyceraldehyde 3-phosphate + Pyruvate <=> 1-Deoxy-D-xylulose 5-phosphate. Pyruvate + D-Glyceraldehyde 3-phosphate <=> 1-Deoxy-D-xylulose 5-phosphate + CO2 (R05636, EC 2.2.1.7). Catalysed by 1-deoxy-D-xylulose-5-phosphate synthase: dxs (HNE05_00735).
Step 2: 1-Deoxy-D-xylulose 5-phosphate <=> 2-C-Methyl-D-erythritol 4-phosphate. 2-C-Methyl-D-erythritol 4-phosphate + NADP+ <=> 1-Deoxy-D-xylulose 5-phosphate + NADPH + H+ (R05688, EC 1.1.1.267). Catalysed by 1-deoxy-D-xylulose-5-phosphate reductoisomerase: HNE05_03265.
Step 3: 2-C-Methyl-D-erythritol 4-phosphate <=> 4-(Cytidine 5'-diphospho)-2-C-methyl-D-erythritol. 2-C-Methyl-D-erythritol 4-phosphate + CTP <=> 4-(Cytidine 5'-diphospho)-2-C-methyl-D-erythritol + Diphosphate (R05633, EC 2.7.7.60). Catalysed by 2-C-methyl-D-erythritol 4-phosphate cytidylyltransferase: ispD (HNE05_03345).
